One subsystem of AGORA2 Bacillus cereus VD146, a genome-scale metabolic model of Bacillus cereus VD146, version 2.01: 40 reactions and 83 genes.

- 2-Hydroxy-3-keto-5-methylthiopentenyl-1-phosphate => 2,3-diketo-5-methylthio-1-phosphopentane in the cytosol. 2-Hydroxy-3-keto-5-methylthiopentenyl-1-phosphate isomerase (EC 5.3.2.5), encoded by IK1_RS19500 or WP_002167727.1.
- 2,3-diketo-5-methylthio-1-phosphopentane + H2O => 1,2-Dihydroxy-5-(Methylthio)Pent-1-En-3-One + H+ + phosphate in the cytosol. Acireductone Synthase (Homo Sapiens), encoded by WP_002128925.1 or IK1_RS19505.
- 1,2-Dihydroxy-5-(Methylthio)Pent-1-En-3-One + O2 => 2-keto-4-methylthiobutyrate + Formate + H+ in the cytosol. Acireductone Dixoygenase 1 (Homo Sapiens), encoded by IK1_RS19515.
- 2-keto-4-methylthiobutyrate + L-glutamate => 2-Oxoglutarate + L-methionine in the cytosol. 2-keto-4-methylthiobutyrate transamination (EC 2.6.1.5, 2.6.1.57), encoded by IK1_RS19495.
- ATP + H2O + L-methionine => S-Adenosyl-L-methionine + phosphate + Diphosphate in the cytosol. Methionine Adenosyltransferase (EC 2.5.1.6), encoded by IK1_RS23035.
- 5 Methyltetrahydropteroyltri L glutamate + S-Adenosyl-L-homocysteine + H+ <=> S-Adenosyl-L-methionine + Tetrahydropteroyltri L glutamate in the cytosol. Methyltransferase (EC 2.1.1.-), encoded by IK1_RS19325.
- S-Adenosyl-L-methionine + DNA cytosine => S-Adenosyl-L-homocysteine + DNA 5-methylcytosine + H+ in the cytosol. S-Adenosyl-L-methionine DNA cytosine-5--methyltransferase, encoded by IK1_RS21185.
- S-Adenosyl-L-homocysteine + H2O <=> Adenosine + L-homocysteine in the cytosol. Adenosylhomocysteinase (EC 3.3.1.1), encoded by WP_002012770.1 or WP_002186259.1 or WP_002012695.1 or WP_002091344.1 or WP_002130738.1 or IK1_RS14140 or WP_016120399.1 or IK1_RS24575 or IK1_RS28730 or IK1_RS08010 or IK1_RS14135 or WP_002126225.1 or WP_043332090.1.
- O-Acetyl-L-homoserine + Reduced thioredoxin + thiosulfate(2-) <=> Acetate + H+ + L-homocysteine + Sulfite + Oxidized thioredoxin in the cytosol. O-Acetyl-L-homoserine acetate-lyase (EC 2.5.1.49), encoded by IK1_RS20620 or IK1_RS26055.
- O-Acetyl-L-serine + Reduced thioredoxin + thiosulfate(2-) <=> Acetate + L-cysteine + H+ + Sulfite + Oxidized thioredoxin in the cytosol. cysteine synthase (Thiosulfate) (EC 2.5.1.47), encoded by IK1_RS00220 or IK1_RS08925.
- L-cysteine + H2O => Hydrogen sulfide + Ammonium + Pyruvate in the cytosol. Cysteine Desulfhydrase (EC 4.4.1.1), encoded by IK1_RS21170 or (WP_002067265.1 or IK1_RS20625 or IK1_RS23745 or WP_016120811.1).
- O-Acetyl-L-homoserine + Hydrogen sulfide => Acetate + H+ + L-homocysteine in the cytosol. O-acetylhomoserine (thiol)-lyase (EC 2.5.1.49), encoded by 1053236.3.5973.peg.
- L-homocysteine + L-serine => L-cystathionine + H2O in the cytosol. Cystathionine Beta-Synthase (EC 4.2.1.22), encoded by 1053236.3.2447_5.peg or 1053236.3.40_5.peg or 1053236.3.4991_8.peg.
- L-cystathionine + H2O => 2-Oxobutanoate + L-cysteine + Ammonium in the cytosol. Cystathionine G-Lyase (EC 4.4.1.1), encoded by IK1_RS21170.
- O-Acetyl-L-homoserine + L-cysteine => Acetate + L-cystathionine + H+ in the cytosol. O-Acetyl-L-homoserine succinate-lyase (adding cysteine) (EC 2.5.1.48), encoded by 1053236.3.4876.peg.
- L-cystathionine + H2O => L-homocysteine + Ammonium + Pyruvate in the cytosol. cystathionine b-lyase (EC 4.4.1.8), encoded by 1053236.3.4877_18.peg.
- S-Adenosyl-L-methionine + L-homocysteine => S-Adenosyl-L-homocysteine + H+ + L-methionine in the cytosol. homocysteine S-methyltransferase (EC 2.1.1.10), encoded by 1053236.3.1176.peg.
- S-Adenosyl-L-homocysteine + H2O <=> Adenine + S-Ribosyl-L-homocysteine in the cytosol. S-adenosylhomocysteine nucleosidase reversible (EC 3.2.2.9), encoded by (IK1_RS21180 or IK1_RS13690 or WP_002167968.1 or IK1_RS13695 or IK1_RS12295) and (IK1_RS12295 or IK1_RS13695 or IK1_RS13690 or IK1_RS21180 or WP_002032255.1).
- S-Ribosyl-L-homocysteine => 4,5-dihydroxy-2,3-pentanedione + L-homocysteine in the cytosol. S-ribosylhomocysteine cleavage enzyme (EC 4.4.1.21), encoded by IK1_RS23180 or WP_001141371.1.
- L-homocysteine + S-Methyl-L-methionine => H+ + 2 L-methionine in the cytosol. Homocysteine Methyltransferase (EC 2.1.1.10), encoded by WP_016119470.1 or IK1_RS02895.
- H2O + L-methionine => 2-Oxobutanoate + Methanethiol + Ammonium in the cytosol. methionine g lyase (EC 4.4.1.11), encoded by WP_002033113.1.
- L-methionine <=> 2-Aminobut-2-enoate + Methanethiol in the cytosol. L-methionine methanethiol-lyase, encoded by WP_002033113.1.
- L-Methionine Sulfoxide + Reduced thioredoxin <=> H2O + L-methionine + Oxidized thioredoxin in the cytosol. L-methionine-S-oxide reductase, reversible (EC 1.8.4.13, 1.8.4.14), encoded by IK1_RS26195 or IK1_RS08975.
- 5-Methyltetrahydrofolate + L-homocysteine => H+ + L-methionine + 5,6,7,8-Tetrahydrofolate in the cytosol. Methionine Synthase (EC 2.1.1.13), encoded by 1053236.3.4874.peg.
- 5 Methyltetrahydropteroyltri L glutamate + L-homocysteine => L-methionine + Tetrahydropteroyltri L glutamate in the cytosol. 5 methyltetrahydropteroyltriglutamate homocysteine S methyltransferase (EC 2.1.1.14), encoded by 1053236.3.4610_18.peg.
- S-Adenosyl-L-methionine + (S)-Corytuberine <=> S-Adenosyl-L-homocysteine + Magnoflorine in the cytosol. S-adenosyl-L-methionine:(S)-corytuberine N-methyltransferase, encoded by WP_002186420.1 or IK1_RS06185.
- 3-Sulfolactate <=> H+ + Pyruvate + Sulfite in the cytosol. 3-sulfolactate bisulfite-lyase, encoded by WP_016120424.1 or WP_000398543.1 or IK1_RS14425 or WP_016120542.1 or IK1_RS14940 or WP_016120476.1 or IK1_RS25140 or IK1_RS04310.
- 3-mercaptopyruvate + Sulfite => Pyruvate + thiosulfate(2-) in the cytosol. 3-Mercaptopyruvate:Cyanide Sulfurtransferase (EC 2.8.1.2), encoded by WP_002014986.1 or IK1_RS19905.
- L-cysteine + O-Succinyl-L-homoserine <=> L-cystathionine + H+ + Succinate in the cytosol. O-succinylhomoserine lyase reversible (EC 4.2.99.9), encoded by WP_016120810.1 or IK1_RS20620.
- O-Acetyl-L-serine + Hydrogen sulfide => Acetate + L-cysteine + H+ in the cytosol. cysteine synthase (EC 2.5.1.47), encoded by 1053236.3.2447_5.peg or 1053236.3.40_5.peg or 1053236.3.4991_8.peg.
- Hydrogen sulfide + O-Succinyl-L-homoserine => H+ + L-homocysteine + Succinate in the cytosol. O-succinylhomoserine lyase (H2S), irreversible (EC 4.2.99.9), encoded by IK1_RS26055.
- 3 S-Adenosyl-L-methionine <=> 3 5-Methylthioadenosine + 4 H+ + Nicotianamine in the cytosol. S-adenosyl-L-methionine:S-adenosyl-L-methionine 3-amino-3-carboxypropyltransferase, encoded by IK1_RS08925 or IK1_RS00220.
- Acetyl-CoA + L-homoserine <=> O-Acetyl-L-homoserine + CoA in the cytosol. homoserine O-trans-acetylase (EC 2.3.1.31), encoded by 1053236.3.5332.peg.
- L-homoserine + Succinyl-CoA => CoA + O-Succinyl-L-homoserine in the cytosol. homoserine O-succinyltransferase (EC 2.3.1.46), encoded by 1053236.3.5972.peg.
- H2O + O-Succinyl-L-homoserine => 2-Oxobutanoate + H+ + Ammonium + Succinate in the cytosol. O-succinylhomoserine lyase (elimination), encoded by IK1_RS20620 or WP_016120810.1.
- 3-Mercaptolactate + NAD+ <=> H+ + 3-mercaptopyruvate + NADH in the cytosol. 3-Mercaptolactate:NAD+ Oxidoreductase (EC 1.1.1.27), encoded by WP_016119378.1 or IK1_RS24185 or IK1_RS02325 or WP_043332077.1 or IK1_RS23555 or IK1_RS09400 or WP_002129674.1 or WP_002012312.1.
- hydrogen cyanide + 3-mercaptopyruvate => H+ + Pyruvate + thiocyanate in the cytosol. 3-Mercaptopyruvate Sulfurtransferase (EC 2.8.1.2), encoded by WP_002014986.1 or IK1_RS19905.
- Phosphoadenosine phosphosulfate + Reduced thioredoxin => 2 H+ + adenosine 3,5-bismonophosphate(4-) + Sulfite + Oxidized thioredoxin in the cytosol. RE3009C, encoded by IK1_RS07225 and IK1_RS07225.
- Acetyl-CoA + L-serine => O-Acetyl-L-serine + CoA in the cytosol. Serine acetyltransferase (EC 2.3.1.30), encoded by 1053236.3.4586_3.peg or 1053236.3.60_1.peg.
- L-serine => Ammonium + Pyruvate in the cytosol. L-Serine Ammonia-Lyase Ec:4.3.1.17, encoded by (IK1_RS01675 or IK1_RS20020) and (IK1_RS20015 or IK1_RS01680).

Genes: IK1_RS19325, WP_002012770.1, WP_002186259.1, WP_002012695.1, WP_002091344.1, WP_002130738.1, IK1_RS14140, WP_016120399.1, IK1_RS24575, IK1_RS28730, IK1_RS08010, IK1_RS14135, WP_002126225.1, WP_043332090.1, IK1_RS21180, IK1_RS13690, WP_002167968.1, IK1_RS13695, IK1_RS12295, WP_002032255.1, 1053236.3.5973.peg, IK1_RS20620, IK1_RS26055, IK1_RS21185, WP_002186420.1, IK1_RS06185, IK1_RS08925, IK1_RS00220, IK1_RS21170, WP_002067265.1, IK1_RS20625, IK1_RS23745, WP_016120811.1, 1053236.3.2447_5.peg, 1053236.3.40_5.peg, 1053236.3.4991_8.peg, 1053236.3.4877_18.peg, IK1_RS19515, WP_002128925.1, IK1_RS19505, 1053236.3.1176.peg, WP_016119470.1, IK1_RS02895, IK1_RS19500, WP_002167727.1, WP_002014986.1, IK1_RS19905, 1053236.3.5332.peg, 1053236.3.5972.peg, WP_016119378.1, IK1_RS24185, IK1_RS02325, WP_043332077.1, IK1_RS23555, IK1_RS09400, WP_002129674.1, WP_002012312.1, IK1_RS23035, 1053236.3.4876.peg, WP_002033113.1, 1053236.3.4874.peg, IK1_RS26195, IK1_RS08975, 1053236.3.4610_18.peg, IK1_RS07225, IK1_RS23180, WP_001141371.1, 1053236.3.4586_3.peg, 1053236.3.60_1.peg, WP_016120810.1, WP_016120424.1, WP_000398543.1, IK1_RS14425, WP_016120542.1, IK1_RS14940, WP_016120476.1, IK1_RS25140, IK1_RS04310, IK1_RS19495, IK1_RS01675, IK1_RS20020, IK1_RS20015, IK1_RS01680

Subsystem: Methionine and cysteine metabolism